Phenylalanine, tyrosine and tryptophan biosynthesis in an organism or community that the file does not name
Subsystem of MEint3864_SEED_model (joshamilton/Hamilton_acI_2017), a genome-scale metabolic model of an organism or community that the file does not name. It holds 8 reactions and 8 genes.
The model file names no subsystems; reactions are grouped by the subsystem or pathway that their identifiers have in BiGG, VMH, KEGG or MetaCyc, so a group may be only a fragment of its pathway.

- D-Erythrose4-phosphate + H2O + Phosphoenolpyruvate -> DAHP + H+ + Phosphate in the cytosol_0. Phosphoenolpyruvate:D-erythrose-4-phosphate (EC 2.5.1.54), encoded by unknown genes and (MEint3864_CDS_1119 or MEint3864_CDS_828).
- H+ + 1-(2-carboxyphenylamino)-1-deoxyribulose 5-phosphate -> Indoleglycerol phosphate + H2O + CO2 in the cytosol_0. 1-(2-Carboxyphenylamino)-1-deoxy-D-ribulose-5-phosphate (EC 4.1.1.48), encoded by MEint3864_CDS_1380.
- Indoleglycerol phosphate <-> Glyceraldehyde3-phosphate + indol in the cytosol_0. (1S,2R)-1-C-(indol-3-yl)glycerol 3-phosphate (EC 4.2.1.20), encoded by MEint3864_CDS_1378 and MEint3864_CDS_1379.
- indol + L-Serine -> L-Tryptophan + H2O in the cytosol_0. L-Serine hydro-lyase (adding indoleglycerol-phosphate) (EC 4.2.1.20), encoded by MEint3864_CDS_1378 and MEint3864_CDS_1379.
- Prephenate + H+ -> H2O + CO2 + Phenylpyruvate in the cytosol_0. Prephenate hydro-lyase (decarboxylating) (EC 4.2.1.91), encoded by MEint3864_CDS_1428.
- NH3 + Chorismate -> H+ + Pyruvate + H2O + Anthranilate in the cytosol_0. Chorismate pyruvate-lyase (amino-accepting) (EC 4.1.3.27), encoded by unknown gene and MEint3864_CDS_1381.
- Anthranilate + PRPP -> N-5-phosphoribosyl-anthranilate + PPi in the cytosol_0. N-(5-Phospho-D-ribosyl)anthranilate:pyrophosphate (EC 2.4.2.18), encoded by MEint3864_CDS_878.
- L-Glutamine + Chorismate -> H+ + Pyruvate + L-Glutamate + Anthranilate in the cytosol_0. Chorismate pyruvate-lyase (amino-accepting) (EC 4.1.3.27), encoded by unknown gene and MEint3864_CDS_1381.